AGORA2 Sarcina nov ERR1203932, a genome-scale metabolic model of Sarcina nov ERR1203932: subsystems with one or two reactions

Tyrosine metabolism
1. 5 carboxy 2 oxohept 3 enedioate decarboxylation, EC 4.1.1.68
   5-Carboxy-2-oxohept-3-enedioate + H+ -> 2-Hydroxyhepta-2-4-dienedioate + CO2  (cytosol)
   Genes: ERR1203932.contigs.RAST.CDS.1993
2. Tyrosine Transaminase, EC 2.6.1.1, 2.6.1.5, 2.6.1.57, 2.6.1.9
   2-Oxoglutarate + L-tyrosine <-> 3-(4-hydroxyphenyl)pyruvate + L-glutamate  (cytosol)
   Genes: ERR1203932.contigs.RAST.CDS.2567 or ERR1203932.contigs.RAST.CDS.2849 or ERR1203932.contigs.RAST.CDS.796

Tryptophan metabolism
1. Acetyl Coenzyme A C-Acetyltransferase, EC 2.3.1.9
   2 Acetyl-CoA <-> Acetoacetyl-CoA + CoA  (cytosol)
   Genes: ERR1203932.contigs.RAST.CDS.296 or ERR1203932.contigs.RAST.CDS.296

Ascorbate and aldarate metabolism
1. L-ascorbate 6-phosphate lactonase, EC 3.1.1.-
   L-ascorbate-6-phosphate + H2O -> 3-keto-L-gulonate-6-phosphate + H+  (cytosol)
   Genes: ERR1203932.contigs.RAST.CDS.1587

Others
1. NG,NG-Dimethyl-L-arginine dimethylamidohydrolase, EC 3.5.3.18
   NG,NG-Dimethyl-L-arginine + H2O <-> L-citrulline + Dimethylamine  (cytosol)
   Genes: ERR1203932.contigs.RAST.CDS.773
2. Peptide-methionine thioredoxin-disulfide S-oxidoreductase
   H2O + Peptide-L-methionine + Oxidized thioredoxin <-> Peptide-L-methionine (R)-S-oxide + Reduced thioredoxin  (cytosol)
   Genes: ERR1203932.contigs.RAST.CDS.180

Sulfur metabolism
1. Sulfite reductase (ferredoxin), EC 1.8.7.1
   3 Oxidized ferredoxin + 3 H2O + Hydrogen sulfide <-> 3 Reduced ferredoxin + 2 H+ + Sulfite  (cytosol)
   Genes: ERR1203932.contigs.RAST.CDS.662
2. Thioredoxin reductase (EC 1.8.1.9)
   H+ + NADPH + Oxidized thioredoxin <-> NADP+ + Reduced thioredoxin  (cytosol)
   Genes: ERR1203932.contigs.RAST.CDS.111 or ERR1203932.contigs.RAST.CDS.1095

Nucleotide sugar metabolism
1. Glucose-1-Phosphate Thymidylyltransferase, EC 2.7.7.24
   dTTP + D-Glucose 1-phosphate + H+ -> dTDP-glucose(2-) + Diphosphate  (cytosol)
   Genes: ERR1203932.contigs.RAST.CDS.170 or ERR1203932.contigs.RAST.CDS.966
2. DTDPglucose 4, 6-Dehydratase, EC 4.2.1.46
   dTDP-glucose(2-) -> dTDP-4-dehydro-6-deoxy-alpha-D-glucose(2-) + H2O  (cytosol)
   Genes: ERR1203932.contigs.RAST.CDS.1543 or ERR1203932.contigs.RAST.CDS.615

tRNA Charging
1. glutamyl-tRNA reductase, EC 1.2.1.70
   L-Glutamyl-tRNA(Glu) + H+ + NADPH -> L-Glutamate 1-semialdehyde + NADP+ + tRNA (Glu)  (cytosol)
   Genes: ERR1203932.contigs.RAST.CDS.1308
2. Glutamyl-tRNA synthetase, EC 6.1.1.17
   ATP + L-glutamate + tRNA (Glu) -> AMP + L-Glutamyl-tRNA(Glu) + Diphosphate  (cytosol)
   Genes: ERR1203932.contigs.RAST.CDS.2139

Miscellaneous
1. Carboxylic Acid Dissociation, EC 4.2.1.1
   CO2 + H2O <-> H+ + Bicarbonate  (cytosol)
   Genes: ERR1203932.contigs.RAST.CDS.490

Histidine metabolism
1. histidinol-phosphatase, EC 3.1.3.15
   H2O + L-Histidinol phosphate -> L-Histidinol + phosphate  (cytosol)
   Genes: ERR1203932.contigs.RAST.CDS.2199 or ERR1203932.contigs.RAST.CDS.1741
2. Imidazole Acetaldeyde Dehydrogenase, EC 1.2.1.3
   H2O + imidazole-4-acetaldehyde + NAD+ -> 2 H+ + imidazol-4-ylacetate + NADH  (cytosol)
   Genes: ERR1203932.contigs.RAST.CDS.1050

Biosynthesis of siderophore group nonribosomal peptides
1. isochorismatase, EC 3.3.2.1
   H2O + Isochorismate -> 2,3-Dihydro-2,3-dihydroxybenzoate + Pyruvate  (cytosol)
   Genes: ERR1203932.contigs.RAST.CDS.362
2. Isochorismate pyruvate-lyase (salicylate-forming), EC 4.1.99.-
   Isochorismate -> Pyruvate + Salicylic acid, o-Hydroxybenzoic acid  (cytosol)
   Genes: ERR1203932.contigs.RAST.CDS.1655

Naphthalene degradation
1. Spore photoproduct lyase (EC 4.1.99.-)
   2-Methylnaphthalene + Fumarate -> Naphthyl-2-methyl-succinic acid  (cytosol)
   Genes: ERR1203932.contigs.RAST.CDS.1655

Oxidative phosphorylation
1. Inorganic Diphosphatase, EC 3.6.1.1
   H2O + Diphosphate -> H+ + 2 phosphate  (cytosol)
   Genes: ERR1203932.contigs.RAST.CDS.2547 or ERR1203932.contigs.RAST.CDS.2466

Selenoamino acid metabolism
1. Selenophosphate Synthase, EC 2.7.9.3
   ATP + H2O + Selenide -> AMP + phosphate + Selenophosphate  (cytosol)
   Genes: ERR1203932.contigs.RAST.CDS.2404

ROS detoxification
1. Superoxide Dismutase, EC 1.15.1.1
   2 H+ + 2 superoxide -> Hydrogen peroxide + O2  (cytosol)
   Genes: ERR1203932.contigs.RAST.CDS.560
2. hydrogen peroxide reductase (thioredoxin), EC 1.11.1.7
   Hydrogen peroxide + Reduced thioredoxin -> 2 H2O + Oxidized thioredoxin  (cytosol)
   Genes: ERR1203932.contigs.RAST.CDS.1096 or ERR1203932.contigs.RAST.CDS.1672

Unassigned
1. ATP:(R)-Glycerate 3-Phosphotransferase Ec:2.7.1.31
   ATP + D-glycerate -> 3-Phospho-D-glycerate + ADP + H+  (cytosol)
   Genes: ERR1203932.contigs.RAST.CDS.1798